AGORA2 Streptococcus pneumoniae MNZ37: Aminosugar metabolism
Organism: Streptococcus pneumoniae MNZ37
13 reactions and 17 genes.

reaction | equation | compartment | EC | gene rule | PMID
ACNML: N-Acetylneuraminate lyase | N-acetylneuraminate -> N-acetyl-D-mannosamine + Pyruvate | cytosol | 4.1.3.3 | SP5UMMC_RS11815 or SP5UMMC_RS0110020 or SP5UMMC_RS10845 | -
AMANK: N-Acetyl-D-Mannosamine Kinase | N-acetyl-D-mannosamine + ATP -> N-acetyl-D-mannosamine 6-phosphate(2-) + ADP + H+ | cytosol | 2.7.1.60 | SP5UMMC_RS0108440 or SP5UMMC_RS0103450 or SP5UMMC_RS0110015 | -
AMANAPEr: N-acetylmannosamine 6-phosphate epimerase | N-acetyl-D-mannosamine 6-phosphate(2-) <-> N-acetyl-D-glucosamine 6-phosphate(2-) | cytosol | 5.1.3.9 | SP5UMMC_RS0106080 | -
AGDC: N-Acetylglucosamine-6-Phosphate Deacetylase | N-acetyl-D-glucosamine 6-phosphate(2-) + H2O -> Acetate + D-Glucosamine 6-phosphate | cytosol | 3.5.1.25 | SP5UMMC_RS0106280 | -
G6PDA: Glucosamine-6-Phosphate Deaminase | D-Glucosamine 6-phosphate + H2O -> D-Fructose 6-phosphate + Ammonium | cytosol | 3.5.99.6 | SP5UMMC_RS0101355 | -
GF6PTA: Glutamine-Fructose-6-Phosphate Transaminase | D-Fructose 6-phosphate + L-glutamine -> D-Glucosamine 6-phosphate + L-glutamate | cytosol | 2.6.1.16 | 1315309.3.1043.peg | -
AHEXASE3: Hexosaminidase | N,N-diacetylchitobiose + H2O <-> 2 N-acetyl-D-glucosamine | cytosol | 3.2.1.52 | SP5UMMC_RS0108605 | -
CMPSAS: CMP Sialic Acid Synthase | N-acetylneuraminate + CTP -> CMP-N-acetyl-beta-neuraminate(2-) + Diphosphate | cytosol | 2.7.7.43 | SP5UMMC_RS0107105 | -
UAGDP: UDP-N-Acetylglucosamine Diphosphorylase | N-Acetyl-D-glucosamine 1-phosphate + H+ + UTP -> Diphosphate + UDP-N-acetyl-alpha-D-glucosamine(2-) | cytosol | 2.7.7.23 | 1315309.3.1976_5_4.peg | -
UAG2E: UDP-N-acetylglucosamine 2-epimerase | UDP-N-acetyl-alpha-D-glucosamine(2-) <-> UDP-N-acetyl-D-mannosamine | cytosol | 5.1.3.14 | - | -
UACMAMAT: beta-1,4-N-acetylmannosaminyltransferase | UDP-N-acetyl-D-mannosamine + Undecaprenyl diphospho N-acetyl-glucosamine <-> N-Acetyl-beta-D-mannosaminyl-1,4-N-acetyl-D- glucosaminyldiphosphoundecaprenol + H+ + UDP | cytosol | 2.4.1.187 | - | -
UAG4E: UDP-N-Acetylglucosamine 4-Epimerase | UDP-N-acetyl-alpha-D-glucosamine(2-) <-> UDP-N-acetyl-D-galactosamine(2-) | cytosol | 5.1.3.7 | SP5UMMC_RS0102935 or SP5UMMC_RS0104040 | -
UAGCVT_r: UDP-N-acetylglucosamine 1-carboxyvinyltransferase (EC 2.5.1.7) | Phosphoenolpyruvate + UDP-N-acetyl-alpha-D-glucosamine(2-) <-> phosphate + UDP-N-acetyl-3-O-(1-carboxyvinyl)-D-glucosamine | cytosol | 2.5.1.7 | SP5UMMC_RS0110135 or SP5UMMC_RS0100500 | -